Achromobacter xylosoxidans GCA_002083165.2 (cristalzucsd/Achromobacter_xylosoxidans): Reactions with no subsystem
Organism: Achromobacter xylosoxidans
19 reactions and 9 genes.

reaction | equation | compartment | EC | gene rule | PMID
SPODMpp: Superoxide dismutase | 2 H+ + 2 Superoxide anion => O2 + Hydrogen peroxide | periplasm | 1.15.1.1 | G_PNL97047__46__1 or G_PNL97047__46__1 or G_PNL96655__46__1 or G_PNL99531__46__1 | -
DSBCGT: DsbC:glutathione thiotransferase | Protein disulfide isomerase II (oxidized) + 2 Reduced glutathione => Protein disulfide isomerase II (reduced) + Oxidized glutathione | periplasm | - | G_PNL94307__46__1 | -
AMPEP42: Aminopeptidase | H2O + L alanylglycine <=> L-Alanine + Glycine | cytoplasm | - | - | -
BIOMASS_core: E. coli biomass objective function (iML1515) - core - with 75.37 GAM estimate | 0.000714625 10-Formyltetrahydrofolate [cytoplasm] + 0.000714625 Pyridoxal 5'-phosphate [cytoplasm] + 0.000492846 Two disacharide linked murein units, tripeptide crosslinked tetrapeptide (A2pm->D-ala) (middle of chain) [periplasm] + 0.192098 L-Threonine [cytoplasm] + 0.000714625 Reduced glutathione [cytoplasm] + 0.000714625 Thiamine diphosphate [cytoplasm] + 0.000255337 Nickel [cytoplasm] + 0.000546247 Manganese [cytoplasm] + 2.24322e-05 Molybdopterin guanine dinucleotide [cytoplasm] + 0.000714625 Siroheme [cytoplasm] + 0.279582 L-Serine [cytoplasm] + 0.176177 CTP [cytoplasm] + 0.000894083 Acetyl-CoA [cytoplasm] + 0.237993 L-Arginine [cytoplasm] + 0.315858 L-Aspartate [cytoplasm] + 0.00109567 Two linked disacharide tripeptide murein units (uncrosslinked, middle of chain) [periplasm] + 0.000714625 5-Methyltetrahydrofolate [cytoplasm] + 0.00586762 NAD+ [cytoplasm] + 0.00685773 Magnesium [cytoplasm] + 0.438244 L-Methionine [cytoplasm] + 0.010287 Ammonium [cytoplasm] + 0.000714625 Chorismate [cytoplasm] + 0.000269566 Zinc [cytoplasm] + 0.000714625 Ubiquinol-8 [cytoplasm] + 0.550902 L-Tyrosine [cytoplasm] + 0.0116256 L-Cysteine [cytoplasm] + 0.000714625 S-Adenosyl-L-methionine [cytoplasm] + 0.280834 L-Tryptophan [cytoplasm] + 0.111063 L-Lysine [cytoplasm] + 75.4606 ATP [cytoplasm] + 0.000714625 5,6,7,8-Tetrahydrofolate [cytoplasm] + 0.0197853 DTTP [cytoplasm] + 0.126409 Phosphatidylethanolamine (dihexadecanoyl, n-C16:0) [periplasm] + 0.0303372 Phosphatidylglycerol (dihexadecanoyl, n-C16:0) [periplasm] + 0.302691 Glycogen [cytoplasm] + 0.0417704 DCTP [cytoplasm] + 0.00842653 Cardiolipin (tetrahexadecanoyl, n-C16:0) [periplasm] + 0.000282021 Cardiolipin (tetraoctadec-11-enoyl, n-C18:1) [periplasm] + 0.00423127 Phosphatidylethanolamine (dioctadec-11-enoyl, n-C18:1) [periplasm] + 1.97629e-05 Co2+ [cytoplasm] + 0.0834495 UTP [cytoplasm] + 0.154303 Potassium [cytoplasm] + 0.00530832 Fe2+ [cytoplasm] + 0.0197611 DATP [cytoplasm] + 0.00143246 NADP+ [cytoplasm] + 0.169985 L-Glutamate [cytoplasm] + 0.385286 L-Isoleucine [cytoplasm] + 0.000714625 Heme O [cytoplasm] + 0.00438347 Two linked disacharide tetrapeptide murein units (uncrosslinked, middle of chain) [periplasm] + 0.0839953 L-Glutamine [cytoplasm] + 0.00101551 Phosphatidylglycerol (dioctadec-11-enoyl, n-C18:1) [periplasm] + 0.00617235 Iron (Fe3+) [cytoplasm] + 2.24322e-05 Molybdopterin cytosine dinucleotide [cytoplasm] + 0.166992 L-Alanine [cytoplasm] + 0.537977 L-Phenylalanine [cytoplasm] + 0.000714625 5,10-Methylenetetrahydrofolate [cytoplasm] + 0.000560476 Copper [cytoplasm] + 0.000176253 Undecaprenyl diphosphate [cytoplasm] + 0.0152015 KDO(2)-lipid IV(A) [extracellular] + 70.457 H2O [cytoplasm] + 0.00411464 Calcium [cytoplasm] + 0.0813022 Glycine [cytoplasm] + 9.93425e-05 Malonyl CoA [cytoplasm] + 0.00443805 Two disacharide linked murein units, tetrapeptide corsslinked tetrapeptide (A2pm->D-ala) (middle of chain) [periplasm] + 0.00411464 Chloride [cytoplasm] + 0.00802618 Phosphatidylethanolamine (dihexadec-9enoyl, n-C16:1) [periplasm] + 0.00822014 L-Histidine [cytoplasm] + 2.05534e-05 [2Fe-2S] iron-sulfur cluster [cytoplasm] + 0.000714625 Riboflavin [cytoplasm] + 0.00192628 Phosphatidylglycerol (dihexadec-9-enoyl, n-C16:1) [periplasm] + 0.00342926 Sulfate [cytoplasm] + 0.106617 Putrescine [cytoplasm] + 0.17603 GTP [cytoplasm] + 6.4092e-06 Biotin [cytoplasm] + 0.000714625 Protoheme [cytoplasm] + 0.00107354 NADPH [cytoplasm] + 0.241178 L-Valine [cytoplasm] + 0.319096 L-Proline [cytoplasm] + 5.53361e-06 Molybdate [cytoplasm] + 0.000205534 [4Fe-4S] iron-sulfur cluster [cytoplasm] + 0.000144207 NADH [cytoplasm] + 0.00184585 CoA [cytoplasm] + 0.192098 L-Asparagine [cytoplasm] + 0.315858 L-Leucine [cytoplasm] + 0.00054824 Three disacharide linked murein units (tetrapeptide crosslinked tetrapeptide (A2pm->D-ala) & tetrapeptide corsslinked tetrapeptide (A2pm->D-ala)) (middle of chain) [periplasm] + 0.0417354 DGTP [cytoplasm] + 0.000714625 FAD [cytoplasm] + 0.000314051 Succinyl-CoA [cytoplasm] + 0.000535079 Cardiolipin (tetrahexadec-9-enoyl, n-C16:1) [periplasm] => 75.3772 H+ [cytoplasm] + 75.3772 ADP [cytoplasm] + 75.3741 Phosphate [cytoplasm] + 0.642056 Diphosphate [cytoplasm] | several | - | - | -
AMPEP122: Aminopeptidase | H2O + Ala Gln <=> L-Glutamine + L-Alanine | cytoplasm | - | - | -
AMPEP52: Aminopeptidase | H2O + Ala L glu L <=> L-Glutamate + L-Alanine | cytoplasm | - | - | -
AMPEP72: Aminopeptidase | H2O + Ala His <=> L-Alanine + L-Histidine | cytoplasm | - | - | -
AMPEP62: Aminopeptidase | H2O + Ala Leu <=> L-Alanine + L-Leucine | cytoplasm | - | - | -
AMPEP22: Aminopeptidase | H2O + Ala L Thr L <=> L-Threonine + L-Alanine | cytoplasm | - | - | -
AMPEP142: Aminopeptidase | H2O + Met L ala L <=> L-Methionine + L-Alanine | cytoplasm | - | - | -
BIOMASS_WT: E. coli biomass objective function (iML1515) - WT - with 75.37 GAM estimate | 0.000223 10-Formyltetrahydrofolate [cytoplasm] + 0.000223 Pyridoxal 5'-phosphate [cytoplasm] + 0.000605 Two disacharide linked murein units, tripeptide crosslinked tetrapeptide (A2pm->D-ala) (middle of chain) [periplasm] + 0.246506 L-Threonine [cytoplasm] + 0.000223 Adenosylcobalamin [cytoplasm] + 0.000223 Reduced glutathione [cytoplasm] + 0.000223 Thiamine diphosphate [cytoplasm] + 0.000307 Nickel [cytoplasm] + 0.000658 Manganese [cytoplasm] + 7e-06 Molybdopterin guanine dinucleotide [cytoplasm] + 0.000223 Siroheme [cytoplasm] + 0.209684 L-Serine [cytoplasm] + 0.129799 CTP [cytoplasm] + 0.000279 Acetyl-CoA [cytoplasm] + 0.28742 L-Arginine [cytoplasm] + 0.234232 L-Aspartate [cytoplasm] + 0.001345 Two linked disacharide tripeptide murein units (uncrosslinked, middle of chain) [periplasm] + 0.000223 5-Methyltetrahydrofolate [cytoplasm] + 0.001787 NAD+ [cytoplasm] + 0.008253 Magnesium [cytoplasm] + 0.149336 L-Methionine [cytoplasm] + 0.012379 Ammonium [cytoplasm] + 0.000223 Chorismate [cytoplasm] + 0.000324 Zinc [cytoplasm] + 0.000223 Ubiquinol-8 [cytoplasm] + 0.133993 L-Tyrosine [cytoplasm] + 0.088988 L-Cysteine [cytoplasm] + 0.000223 S-Adenosyl-L-methionine [cytoplasm] + 0.055234 L-Tryptophan [cytoplasm] + 0.333448 L-Lysine [cytoplasm] + 75.5522 ATP [cytoplasm] + 0.000223 5,6,7,8-Tetrahydrofolate [cytoplasm] + 0.024805 DTTP [cytoplasm] + 0.044164 Phosphatidylethanolamine (dihexadecanoyl, n-C16:0) [periplasm] + 0.010599 Phosphatidylglycerol (dihexadecanoyl, n-C16:0) [periplasm] + 0.154187 Glycogen [cytoplasm] + 0.025612 DCTP [cytoplasm] + 0.002944 Cardiolipin (tetrahexadecanoyl, n-C16:0) [periplasm] + 0.00118 Cardiolipin (tetraoctadec-11-enoyl, n-C18:1) [periplasm] + 0.008151 Core oligosaccharide lipid A [extracellular] + 0.017704 Phosphatidylethanolamine (dioctadec-11-enoyl, n-C18:1) [periplasm] + 2.4e-05 Co2+ [cytoplasm] + 0.140101 UTP [cytoplasm] + 0.18569 Potassium [cytoplasm] + 0.006388 Fe2+ [cytoplasm] + 0.024805 DATP [cytoplasm] + 0.000112 NADP+ [cytoplasm] + 0.255712 L-Glutamate [cytoplasm] + 0.006744 Spermidine [cytoplasm] + 0.282306 L-Isoleucine [cytoplasm] + 0.000223 Heme O [cytoplasm] + 0.005381 Two linked disacharide tetrapeptide murein units (uncrosslinked, middle of chain) [periplasm] + 0.255712 L-Glutamine [cytoplasm] + 0.004249 Phosphatidylglycerol (dioctadec-11-enoyl, n-C18:1) [periplasm] + 0.007428 Iron (Fe3+) [cytoplasm] + 7e-06 Molybdopterin cytosine dinucleotide [cytoplasm] + 0.499149 L-Alanine [cytoplasm] + 0.180021 L-Phenylalanine [cytoplasm] + 0.000223 5,10-Methylenetetrahydrofolate [cytoplasm] + 0.000223 2-Demethylmenaquinol 8 [cytoplasm] + 0.000674 Copper [cytoplasm] + 3e-06 Lipoate (protein bound) [cytoplasm] + 5.5e-05 Undecaprenyl diphosphate [cytoplasm] + 70.0288 H2O [cytoplasm] + 0.004952 Calcium [cytoplasm] + 0.595297 Glycine [cytoplasm] + 3.1e-05 Malonyl CoA [cytoplasm] + 0.005448 Two disacharide linked murein units, tetrapeptide corsslinked tetrapeptide (A2pm->D-ala) (middle of chain) [periplasm] + 0.000223 Menaquinol 8 [cytoplasm] + 0.004952 Chloride [cytoplasm] + 0.03435 Phosphatidylethanolamine (dihexadec-9enoyl, n-C16:1) [periplasm] + 0.092056 L-Histidine [cytoplasm] + 2.5e-05 [2Fe-2S] iron-sulfur cluster [cytoplasm] + 0.000223 Riboflavin [cytoplasm] + 0.008244 Phosphatidylglycerol (dihexadec-9-enoyl, n-C16:1) [periplasm] + 0.004126 Sulfate [cytoplasm] + 0.03327 Putrescine [cytoplasm] + 0.209121 GTP [cytoplasm] + 2e-06 Biotin [cytoplasm] + 0.000223 Protoheme [cytoplasm] + 0.000335 NADPH [cytoplasm] + 0.411184 L-Valine [cytoplasm] + 0.214798 L-Proline [cytoplasm] + 7e-06 Molybdate [cytoplasm] + 0.000248 [4Fe-4S] iron-sulfur cluster [cytoplasm] + 4.5e-05 NADH [cytoplasm] + 0.000168 CoA [cytoplasm] + 0.234232 L-Asparagine [cytoplasm] + 0.437778 L-Leucine [cytoplasm] + 0.000223 Enterochelin [cytoplasm] + 0.000673 Three disacharide linked murein units (tetrapeptide crosslinked tetrapeptide (A2pm->D-ala) & tetrapeptide corsslinked tetrapeptide (A2pm->D-ala)) (middle of chain) [periplasm] + 0.025612 DGTP [cytoplasm] + 0.000223 FAD [cytoplasm] + 9.8e-05 Succinyl-CoA [cytoplasm] + 0.00229 Cardiolipin (tetrahexadec-9-enoyl, n-C16:1) [periplasm] => 75.3772 H+ [cytoplasm] + 75.3772 ADP [cytoplasm] + 75.3732 Phosphate [cytoplasm] + 0.749831 Diphosphate [cytoplasm] | several | - | - | -
AMPEP92: Aminopeptidase | H2O + Gly Met <=> L-Methionine + Glycine | cytoplasm | - | - | -
AMPEP32: Aminopeptidase | H2O + Gly Gln <=> L-Glutamine + Glycine | cytoplasm | - | - | -
DSBGGT: DsbG:glutathione thiotransferase | Periplasmic disulfide isomerase/thiol-disulphide oxidase (oxidized) + 2 Reduced glutathione => Oxidized glutathione + Periplasmic disulfide isomerase/thiol-disulphide oxidase (reduced) | periplasm | - | G_PNL95477__46__1 | -
GRXR: Glutaredoxin reductase | 2 Reduced glutathione + Glutaredoxin (oxidized) => Glutaredoxin (reduced) + Oxidized glutathione | cytoplasm | 1.8.4.2 | G_PNL94770__46__1 | -
DSBDR: DsbD reductase | Fused thiol:disulfide interchange protein (oxidized) + Reduced thioredoxin => Fused thiol:disulfide interchange protein (reduced) + Oxidized thioredoxin | cytoplasm | - | G_PNL98411__46__1 and G_PNL94770__46__1 | -
NADHPO: NADH peroxidase | H+ + Hydrogen peroxide + NADH => NAD+ + 2 H2O | cytoplasm | 1.11.1.1 | G_PNL95698__46__1 | -
PYROXIMA: Pyruvate oximation | Pyruvate + H+ + Hydroxylamine => H2O + Pyruvic oxime | periplasm | - | none (spontaneous) | -
POD: Pyruvic oxime dioxygenase | O2 + Pyruvic oxime => Pyruvate + 2 H+ + Nitrite | periplasm | - | G_PNL97972__46__1 | -